One subsystem of enterocyte_VMH_v2 (Anna-cell/mimeco), a genome-scale metabolic model of Homo sapiens: 3 reactions and 1 gene.
The model file names no subsystems; reactions are grouped by the subsystem or pathway that their identifiers have in BiGG, VMH, KEGG or MetaCyc, so a group may be only a fragment of its pathway.

- H+ + 3-Sulfino-L-alanine + 2-Oxoglutarate → L-glutamate(1-) + 3-Sulfinopyruvate in the cytosol. 3-sulfino-alanine transaminase (irreversible) (EC 2.6.1.1), encoded by GOT1.
- H2O + 3-Sulfinopyruvate → H+ + pyruvate + Sulfite in the cytosol. 3-sulfinopyruvate hydrolase (spotaneous reaction) (EC 3.13.1), no gene assigned.
- L-cystine + 2 Reduced glutathione ⇌ 2 L-cysteine + Oxidized glutathione in the cytosol. Glutathione:cystine oxidoreductase (EC 1.8.4.4), no gene assigned.

Subsystem: Cysteine Metabolism